Purine metabolism in Prevotella bryantii B14
Subsystem of EMBL GEMs Prevotella bryantii B14, a genome-scale metabolic model of Prevotella bryantii B14. It holds 3 reactions and 2 genes.
The model file names no subsystems; reactions are grouped by the subsystem or pathway that their identifiers have in BiGG, VMH, KEGG or MetaCyc, so a group may be only a fragment of its pathway.

reaction | equation | compartment | EC | gene rule | PMID
Allantoin transport in via proton symport | Allantoin [extracellular space] + H+ [extracellular space] <-> Allantoin [cytosol] + H+ [cytosol] | several | - | - | -
Deoxyadenosine kinase | ATP + Deoxyadenosine -> ADP + DAMP + H+ | cytosol | 2.7.1.76 | WP_006282253.1 | -
Nucleoside diphosphate kinase  ATPIDP | ATP + IDP -> ADP + ITP | cytosol | 2.7.4.6 | WP_027453489.1 | -